# Cardiolipin Biosynthesis CL(8:0/11:0/16:0/a-21:0) (SMP0667607)

Organism: Rattus norvegicus
Category: Metabolite Pathway / Metabolic
Propagated by homology from SMP0226682

## Description
Cardiolipin (CL) is an important component of the inner mitochondrial membrane where it constitutes about 20% of the total lipid composition. It is essential for the optimal function of numerous enzymes that are involved in mitochondrial energy metabolism (Wikipedia). Cardiolipin biosynthesis occurs mainly in the mitochondria, but there also exists an alternative synthesis route for CDP-diacylglycerol that takes place in the endoplasmic reticulum. This second route may supplement this pathway. All membrane-localized enzymes are coloured dark green in the image. First, dihydroxyacetone phosphate (or glycerone phosphate) from glycolysis is used by the cytosolic enzyme glycerol-3-phosphate dehydrogenase [NAD(+)] to synthesize sn-glycerol 3-phosphate. Second, the mitochondrial outer membrane enzyme glycerol-3-phosphate acyltransferase esterifies an acyl-group to the sn-1 position of sn-glycerol 3-phosphate to form 1-acyl-sn-glycerol 3-phosphate (lysophosphatidic acid or LPA). Third, the enzyme 1-acyl-sn-glycerol-3-phosphate acyltransferase converts LPA into phosphatidic acid (PA or 1,2-diacyl-sn-glycerol 3-phosphate) by esterifying an acyl-group to the sn-2 position of the glycerol backbone. PA is then transferred to the inner mitochondrial membrane to continue cardiolipin synthesis. Fourth, magnesium-dependent phosphatidate cytidylyltransferase catalyzes the conversion of PA into CDP-diacylglycerol. Fifth, CDP-diacylglycerol--glycerol-3-phosphate 3-phosphatidyltransferase synthesizes phosphatidylglycerophosphate (PGP). Sixth, phosphatidylglycerophosphatase and protein-tyrosine phosphatase dephosphorylates PGP to form phosphatidylglycerol (PG). Last, cardiolipin synthase catalyzes the synthesis of cardiolipin by transferring a phosphatidyl group from a second CDP-diacylglycerol to PG. It requires a divalent metal cation cofactor.

## References
PMID 15057822, PMID 22673903, PMID 15489334, PMID 15632090